One subsystem of Rhodosporidium toruloides-GEM_v1.3.0 (ranaabarghout/kinGEMs), a genome-scale metabolic model of Rhodotorula toruloides NP11: 54 reactions and 32 genes.
The model file names no subsystems; reactions are grouped by the subsystem or pathway that their identifiers have in BiGG, VMH, KEGG or MetaCyc, so a group may be only a fragment of its pathway.

- H2O + oxaloacetate + propionyl-CoA -> 2-methylcitrate + CoA + H+ in the mitochondrion. 2-methylcitrate synthase (EC 2.3.3.1), encoded by RHTO_06409. Included by getModelFromHomology
- (2S)-2-isopropyl-3-oxosuccinate + H+ -> 4-methyl-2-oxopentanoate + CO2 in the mitochondrion. 2-oxo-4-methyl-3-carboxypentanoate decarboxylation (EC 2.6.1.42), encoded by RHTO_08045. Included by getModelFromHomology
- (2R,3S)-3-isopropylmalate -> 2-isopropylmaleic acid + H2O in the cytoplasm. 3-isopropylmalate dehydratase (EC 4.2.1.33), encoded by RHTO_07040. Included by getModelFromHomology
- 2-isopropylmaleic acid + H2O -> 2-isopropylmalate in the cytoplasm. 2-isopropylmalate hydratase (EC 4.2.1.33), encoded by RHTO_07040. Included by getModelFromHomology
- (2R,3S)-3-isopropylmalate + NAD -> (2S)-2-isopropyl-3-oxosuccinate + H+ + NADH in the cytoplasm. 3-isopropylmalate dehydrogenase (EC 1.1.1.85), encoded by RHTO_07196. Included by getModelFromHomology
- (2S)-2-isopropyl-3-oxosuccinate + H+ -> 4-methyl-2-oxopentanoate + CO2 in the cytoplasm. 2-oxo-4-methyl-3-carboxypentanoate decarboxylation (EC 2.6.1.42), encoded by RHTO_05760. Included by getModelFromHomology
- ATP + L-aspartate -> 4-phospho-L-aspartate + ADP in the cytoplasm. aspartate kinase (EC 2.7.2.4), encoded by RHTO_08097. Included by getModelFromHomology
- 4-phospho-L-aspartate + H+ + NADPH -> L-aspartate 4-semialdehyde + NADP(+) + phosphate in the cytoplasm. aspartate-semialdehyde dehydrogenase (EC 1.2.1.11), encoded by RHTO_06811. Included by getModelFromHomology
- isocitrate + NADP(+) -> 2-oxoglutarate + CO2 + NADPH in the cytoplasm. isocitrate dehydrogenase (NADP) (EC 1.1.1.42), encoded by RHTO_04315. Included by getModelFromHomology
- 2-oxoglutarate + L-aspartate -> L-glutamate + oxaloacetate in the cytoplasm. aspartate transaminase (EC 2.6.1.1), encoded by RHTO_00425. Included by getModelFromHomology
- 2-oxoadipic acid + L-glutamate -> 2-oxoglutarate + L-2-aminoadipate in the cytoplasm. 2-aminoadipate transaminase (EC 2.6.1.39, 2.6.1.57, 2.6.1.7), encoded by RHTO_07353. Included by getModelFromHomology
- 2-oxoglutarate + L-isoleucine -> (S)-3-methyl-2-oxopentanoate + L-glutamate in the cytoplasm. isoleucine transaminase (EC 2.6.1.42), encoded by RHTO_05760. Included by getModelFromHomology
- 3-(4-hydroxyphenyl)pyruvate + L-glutamate -> 2-oxoglutarate + L-tyrosine in the cytoplasm. tyrosine transaminase (EC 2.6.1.39, 2.6.1.57), encoded by RHTO_00143 or RHTO_07034. Identified by MENECO to produce biomass components
- 2-oxoglutarate + erythro-4-hydroxy-L-glutamic acid -> 4-hydroxy-2-oxoglutarate + L-glutamate in the cytoplasm. L-erythro-4-hydroxyglutamate:2-oxoglutarate aminotransferase (EC 2.6.1.1), encoded by RHTO_00425. Included by getModelFromHomology
- 2-oxoglutarate + L-leucine -> 4-methyl-2-oxopentanoate + L-glutamate in the cytoplasm. leucine transaminase (EC 2.6.1.42), encoded by RHTO_05760. Included by getModelFromHomology
- 2-oxoglutarate + L-phenylalanine -> keto-phenylpyruvate + L-glutamate in the cytoplasm. phenylalanine transaminase (EC 2.6.1.39, 2.6.1.57), encoded by RHTO_00143 or RHTO_07034. Identified by MENECO to produce biomass components
- 2-oxoglutarate + L-tryptophan -> indole-3-pyruvate + L-glutamate in the cytoplasm. tryptophan transaminase (EC 2.6.1.39, 2.6.1.57), encoded by RHTO_00143 or RHTO_07034. Identified by MENECO to produce biomass components
- 2-oxoglutarate + L-valine -> 3-methyl-2-oxobutanoate + L-glutamate in the cytoplasm. valine transaminase (EC 2.6.1.42), encoded by RHTO_05760. Included by getModelFromHomology
- 3-methyl-2-oxobutanoate + acetyl-CoA + H2O -> 2-isopropylmalate + CoA + H+ in the cytoplasm. 2-isopropylmalate synthase (EC 2.3.3.13), encoded by RHTO_03109. Included by getModelFromHomology
- acetyl-CoA + H2O + oxaloacetate -> citrate + CoA + H+ in the mitochondrion. citrate synthase (EC 2.3.3.1), encoded by RHTO_06406. Manual curation
- citrate -> cis-aconitate + H2O in the mitochondrion. citrate to cis-aconitate(3-) (EC 4.2.1.3), encoded by RHTO_00539 or RHTO_08030. Included by getModelFromHomology
- cis-aconitate + H2O -> isocitrate in the mitochondrion. cis-aconitate(3-) to isocitrate (EC 4.2.1.3), encoded by RHTO_00539 or RHTO_08030. Included by getModelFromHomology
- isocitrate + NAD -> 2-oxoglutarate + CO2 + NADH in the mitochondrion. isocitrate dehydrogenase (NAD+) (EC 1.1.1.41), encoded by RHTO_01289 or RHTO_01290. Manual curation
- 2-oxoglutarate + L-isoleucine -> (S)-3-methyl-2-oxopentanoate + L-glutamate in the mitochondrion. isoleucine transaminase (EC 2.6.1.42), encoded by RHTO_08045. Included by getModelFromHomology
- 2-acetamido-5-oxopentanoate + L-glutamate -> 2-oxoglutarate + N(2)-acetyl-L-ornithine in the mitochondrion. acteylornithine transaminase (EC 2.6.1.11), encoded by RHTO_07003. Included by getModelFromHomology
- 2-oxoglutarate + L-alanine -> L-glutamate + pyruvate in the mitochondrion. L-alanine transaminase (EC 2.6.1.2), encoded by RHTO_04103. Included by getModelFromHomology
- L-glutamate + oxaloacetate -> 2-oxoglutarate + L-aspartate in the mitochondrion. aspartate transaminase (EC 2.6.1.1), encoded by RHTO_01027. Included by getModelFromHomology
- 2-oxoglutarate + erythro-4-hydroxy-L-glutamic acid -> 4-hydroxy-2-oxoglutarate + L-glutamate in the mitochondrion. L-erythro-4-hydroxyglutamate:2-oxoglutarate aminotransferase (EC 2.6.1.1), encoded by RHTO_01027. Included by getModelFromHomology
- acetyl-CoA + L-glutamate -> CoA + H+ + N-acetyl-L-glutamate in the mitochondrion. N-acteylglutamate synthase (EC 2.3.1.1, 2.3.1.35), encoded by RHTO_05134. Included by getModelFromHomology
- ATP + N-acetyl-L-glutamate -> ADP + N-acetyl-L-gamma-glutamyl phosphate in the mitochondrion. acetylglutamate kinase (EC 1.2.1.38, 2.7.2.8), encoded by RHTO_01392. Included by getModelFromHomology
- H+ + N-acetyl-L-gamma-glutamyl phosphate + NADPH -> 2-acetamido-5-oxopentanoate + NADP(+) + phosphate in the mitochondrion. N-acetyl-g-glutamyl-phosphate reductase (EC 1.2.1.38, 2.7.2.8), encoded by RHTO_01392. Included by getModelFromHomology
- isocitrate + NADP(+) -> 2-oxoglutarate + CO2 + NADPH in the mitochondrion. isocitrate dehydrogenase (EC 1.1.1.42), encoded by RHTO_04315. Included by getModelFromHomology
- 2-oxoglutarate + L-leucine -> 4-methyl-2-oxopentanoate + L-glutamate in the mitochondrion. leucine transaminase (EC 2.6.1.42), encoded by RHTO_08045. Included by getModelFromHomology
- L-glutamate + N(2)-acetyl-L-ornithine -> N-acetyl-L-glutamate + ornithine in the mitochondrion. ornithine transacetylase (EC 2.3.1.1, 2.3.1.35), encoded by RHTO_05134. Included by getModelFromHomology
- 2-oxoglutarate + L-valine -> 3-methyl-2-oxobutanoate + L-glutamate in the mitochondrion. valine transaminase, mitochondiral (EC 2.6.1.42), encoded by RHTO_08045. Included by getModelFromHomology
- 3-methyl-2-oxobutanoate + acetyl-CoA + H2O -> 2-isopropylmalate + CoA + H+ in the mitochondrion. 2-isopropylmalate synthase (EC 2.3.3.13), encoded by RHTO_03109. Included by getModelFromHomology
- 2-oxoglutarate + acetyl-CoA + H2O -> CoA + H+ + homocitrate in the mitochondrion. homocitrate synthase (EC 2.3.3.14), encoded by RHTO_06979. Included by getModelFromHomology
- homocitrate -> but-1-ene-1,2,4-tricarboxylic acid + H2O in the mitochondrion. 2-methylcitrate dehydratase (EC 4.2.1.36), encoded by RHTO_05318. Included by getModelFromHomology
- but-1-ene-1,2,4-tricarboxylic acid + H2O -> homoisocitrate in the mitochondrion. homoacontinate hydratase (EC 4.2.1.36), encoded by RHTO_00539 or RHTO_05318 or RHTO_08030. Included by getModelFromHomology
- homoisocitrate + NAD -> 2-oxoadipic acid + CO2 + H+ + NADH in the mitochondrion. homoisocitrate dehydrogenase (EC 1.1.1.87), encoded by RHTO_06717. Manual curation
- 2-oxobutanoate + H+ + pyruvate -> (S)-2-acetyl-2-hydroxybutanoate + CO2 in the mitochondrion. 2-aceto-2-hydroxybutanoate synthase (EC 2.2.1.6), encoded by (RHTO_03988 and RHTO_03298) or RHTO_03298. Included by getModelFromHomology
- (S)-2-acetyl-2-hydroxybutanoate + H+ + NADPH -> (2R,3R)-2,3-dihydroxy-3-methylpentanoate + NADP(+) in the mitochondrion. ketol-acid reductoisomerase (2-aceto-2-hydroxybutanoate) (EC 1.1.1.86), encoded by RHTO_04566. Included by getModelFromHomology
- (2R,3R)-2,3-dihydroxy-3-methylpentanoate -> (S)-3-methyl-2-oxopentanoate + H2O in the mitochondrion. dihydroxy-acid dehydratase (2,3-dihydroxy-3-methylpentanoate) (EC 4.2.1.9), encoded by RHTO_06694 or RHTO_08062. Included by getModelFromHomology
- H+ + 2 pyruvate -> 2-acetyllactic acid + CO2 in the mitochondrion. acetolactate synthase (EC 2.2.1.6), encoded by (RHTO_03988 and RHTO_03298) or RHTO_03298. Included by getModelFromHomology
- 2-acetyllactic acid + H+ + NADPH -> (R)-2,3-dihydroxy-3-methylbutanoate + NADP(+) in the mitochondrion. acetohydroxy acid isomeroreductase (EC 1.1.1.86), encoded by RHTO_04566. Included by getModelFromHomology
- (R)-2,3-dihydroxy-3-methylbutanoate -> 3-methyl-2-oxobutanoate + H2O in the mitochondrion. dihydroxy-acid dehydratase (2,3-dihydroxy-3-methylbutanoate) (EC 4.2.1.9), encoded by RHTO_06694 or RHTO_08062. Included by getModelFromHomology
- citrate -> cis-aconitate + H2O in the cytoplasm. citrate to cis-aconitate(3-), cytoplasmic (EC 4.2.1.3), encoded by RHTO_00539 or RHTO_08030. Included by getModelFromHomology
- cis-aconitate + H2O -> isocitrate in the cytoplasm. cis-aconitate(3-) to isocitrate (EC 4.2.1.3), encoded by RHTO_00539 or RHTO_08030. Included by getModelFromHomology
- 2-oxoglutarate + acetyl-CoA + H2O -> CoA + H+ + homocitrate in the nucleus. homocitrate synthase (EC 2.3.3.14), encoded by RHTO_06979. Included by getModelFromHomology
- isocitrate + NADP(+) -> 2-oxoglutarate + CO2 + NADPH in the peroxisome. isocitrate dehydrogenase (NADP+), peroxisomal (EC 1.1.1.42), encoded by RHTO_04315. Included by getModelFromHomology
- 2-oxoglutarate + L-aspartate -> L-glutamate + oxaloacetate in the peroxisome. aspartate transaminase (EC 2.6.1.1), encoded by RHTO_00425. Included by getModelFromHomology
- 3-(4-hydroxyphenyl)pyruvate + L-glutamate -> 2-oxoglutarate + L-tyrosine in the peroxisome. tyrosine transaminase (EC 2.6.1.1), encoded by RHTO_00425. Included by getModelFromHomology
- 2-oxoglutarate + erythro-4-hydroxy-L-glutamic acid -> 4-hydroxy-2-oxoglutarate + L-glutamate in the peroxisome. L-erythro-4-hydroxyglutamate:2-oxoglutarate aminotransferase (EC 2.6.1.1), encoded by RHTO_00425. Included by getModelFromHomology
- acetyl-CoA + H2O + oxaloacetate -> citrate + CoA + H+ in the peroxisome. citrate synthase, peroxisomal (EC 2.3.3.16), encoded by RHTO_07345. Manual curation

Subsystem: 2-Oxocarboxylic acid metabolism